A KEGG organism pathway
Organism: Staphylococcus aureus subsp. aureus JKD6008 (MRSA/VISA) (Prokaryotes > Bacteria > Bacilli > Staphylococcus)
Projected from a reference pathway through KEGG orthologs, so not all of it need apply to this organism.

[Reaction sequence 1]
1) Chorismate <=> Isochorismate (R01717, EC 5.4.4.2). Catalysed by menaquinone-specific isochorismate synthase: menF (SAA6008_00997).
2) Isochorismate => 2-Succinyl-5-enolpyruvyl-6-hydroxy-3-cyclohexene-1-carboxylate. Isochorismate + 2-Oxoglutarate <=> 2-Succinyl-5-enolpyruvyl-6-hydroxy-3-cyclohexene-1-carboxylate + CO2 (R08165, EC 2.2.1.9). Catalysed by 2-succinyl-5-enolpyruvyl-6-hydroxy-3-cyclohexene-1-carboxylate synthase: menD (SAA6008_00998).
3) 2-Succinyl-5-enolpyruvyl-6-hydroxy-3-cyclohexene-1-carboxylate => (1R,6R)-6-Hydroxy-2-succinylcyclohexa-2,4-diene-1-carboxylate. 2-Succinyl-5-enolpyruvyl-6-hydroxy-3-cyclohexene-1-carboxylate <=> (1R,6R)-6-Hydroxy-2-succinylcyclohexa-2,4-diene-1-carboxylate + Pyruvate (R08166, EC 4.2.99.20). Catalysed by 2-succinyl-6-hydroxy-2,4-cyclohexadiene-1-carboxylate synthase: yfbB (SAA6008_00999).
4) (1R,6R)-6-Hydroxy-2-succinylcyclohexa-2,4-diene-1-carboxylate => 2-Succinylbenzoate. 2-Succinylbenzoate + H2O <=> (1R,6R)-6-Hydroxy-2-succinylcyclohexa-2,4-diene-1-carboxylate (R04031, EC 4.2.1.113). Catalysed by o-succinylbenzoate synthase: SAA6008_01771.
5) 2-Succinylbenzoate => 2-Succinylbenzoyl-CoA. ATP + 2-Succinylbenzoate + CoA <=> AMP + Diphosphate + 2-Succinylbenzoyl-CoA (R04030, EC 6.2.1.26). Catalysed by o-succinylbenzoate---CoA ligase: SAA6008_01772.
6) 2-Succinylbenzoyl-CoA <=> 1,4-Dihydroxy-2-naphthoyl-CoA. 2-Succinylbenzoyl-CoA <=> 1,4-Dihydroxy-2-naphthoyl-CoA + H2O (R07263, EC 4.1.3.36). Catalysed by naphthoate synthase: menB (SAA6008_01000).
7) 1,4-Dihydroxy-2-naphthoyl-CoA => 1,4-Dihydroxy-2-naphthoate. 1,4-Dihydroxy-2-naphthoyl-CoA + H2O <=> 1,4-Dihydroxy-2-naphthoate + CoA (R07262, EC 3.1.2.28). Catalysed by 1,4-dihydroxy-2-naphthoyl-CoA hydrolase: SAA6008_00897.
8) 1,4-Dihydroxy-2-naphthoate + all-trans-Polyprenyl diphosphate => Demethylmenaquinol. all-trans-Polyprenyl diphosphate + 1,4-Dihydroxy-2-naphthoate <=> Demethylmenaquinol + Diphosphate + CO2 (R10757, EC 2.5.1.74). Catalysed by 1,4-dihydroxy-2-naphthoate polyprenyltransferase: menA (SAA6008_00996).
9) Demethylmenaquinol => Menaquinol. Demethylmenaquinol + S-Adenosyl-L-methionine <=> Menaquinol + S-Adenosyl-L-homocysteine (R09736, EC 2.1.1.163). Catalysed by demethylmenaquinone methyltransferase / 2-methoxy-6-polyprenyl-1,4-benzoquinol methylase: SAA6008_01439.

[Further reactions]
  2-Methoxy-6-all-trans-polyprenyl-1,4-benzoquinol => 5-Methoxy-2-methyl-3-(all-trans-polyprenyl)benzene-1,4-diol. S-Adenosyl-L-methionine + 2-Methoxy-6-all-trans-polyprenyl-1,4-benzoquinol <=> S-Adenosyl-L-homocysteine + 5-Methoxy-2-methyl-3-(all-trans-polyprenyl)benzene-1,4-diol (R09737, EC 2.1.1.201). Catalysed by demethylmenaquinone methyltransferase / 2-methoxy-6-polyprenyl-1,4-benzoquinol methylase: SAA6008_01439.
  2-Polyprenyl-6-methoxy-1,4-benzoquinone + S-Adenosyl-L-methionine <=> 2-Polyprenyl-3-methyl-6-methoxy-1,4-benzoquinone + S-Adenosyl-L-homocysteine (R08774). Catalysed by demethylmenaquinone methyltransferase / 2-methoxy-6-polyprenyl-1,4-benzoquinol methylase: SAA6008_01439.

Name of this pathway: Ubiquinone and other terpenoid-quinone biosynthesis - Staphylococcus aureus subsp. aureus JKD6008 (MRSA/VISA)
KEGG pathway suk00130
Class: Metabolism > Metabolism of cofactors and vitamins

[Modules complete in this genome]
  Menaquinone biosynthesis, chorismate (+ polyprenyl-PP) => menaquinol (M00116)
